A KEGG organism pathway
Organism: Sulfitobacter indolifex (Prokaryotes > Bacteria > Alphaproteobacteria > Sulfitobacter)
Genes are placed on KEGG's reference pathway by orthology. The organism may not use every step.

Reaction sequence 1:
(1) D-Fructose 6-phosphate => D-Glucosamine 6-phosphate. L-Glutamine + D-Fructose 6-phosphate <=> L-Glutamate + D-Glucosamine 6-phosphate (R00768, EC 2.6.1.16). Catalysed by glutamine---fructose-6-phosphate transaminase (isomerizing): nodM (DSM14862_01151).
(2) D-Glucosamine 6-phosphate => alpha-D-Glucosamine 1-phosphate. alpha-D-Glucosamine 1-phosphate <=> D-Glucosamine 6-phosphate (R02060, EC 5.4.2.10). Catalysed by phosphoglucosamine mutase: glmM (DSM14862_01068).
(3) alpha-D-Glucosamine 1-phosphate => N-Acetyl-alpha-D-glucosamine 1-phosphate. Acetyl-CoA + alpha-D-Glucosamine 1-phosphate <=> CoA + N-Acetyl-alpha-D-glucosamine 1-phosphate (R05332, EC 2.3.1.157). Catalysed by bifunctional UDP-N-acetylglucosamine pyrophosphorylase / glucosamine-1-phosphate N-acetyltransferase: glmU (DSM14862_01152).
(4) N-Acetyl-alpha-D-glucosamine 1-phosphate => UDP-N-acetyl-alpha-D-glucosamine. UTP + N-Acetyl-alpha-D-glucosamine 1-phosphate <=> Diphosphate + UDP-N-acetyl-alpha-D-glucosamine (R00416, EC 2.7.7.23). Catalysed by bifunctional UDP-N-acetylglucosamine pyrophosphorylase / glucosamine-1-phosphate N-acetyltransferase: glmU.
(5) UDP-N-acetyl-alpha-D-glucosamine => UDP-N-acetyl-3-(1-carboxyvinyl)-D-glucosamine. Phosphoenolpyruvate + UDP-N-acetyl-alpha-D-glucosamine <=> UDP-N-acetyl-3-(1-carboxyvinyl)-D-glucosamine + Orthophosphate (R00660, EC 2.5.1.7). Catalysed by UDP-N-acetylglucosamine 1-carboxyvinyltransferase: murA (DSM14862_02647).
(6) UDP-N-acetyl-3-(1-carboxyvinyl)-D-glucosamine => UDP-N-acetylmuramate. UDP-N-acetylmuramate + NAD+ <=> UDP-N-acetyl-3-(1-carboxyvinyl)-D-glucosamine + NADH + H+ (R03191, EC 1.3.1.98). Catalysed by UDP-N-acetylmuramate dehydrogenase: murB (DSM14862_01105). Alternatively: UDP-N-acetylmuramate + NADP+ <=> UDP-N-acetyl-3-(1-carboxyvinyl)-D-glucosamine + NADPH + H+ (R03192, EC 1.3.1.98). Catalysed by UDP-N-acetylmuramate dehydrogenase: murB.

Reaction sequence 2:
(1) D-Glucose 1-phosphate => dTDP-glucose. dTTP + D-Glucose 1-phosphate <=> Diphosphate + dTDP-glucose (R02328, EC 2.7.7.24). Catalysed by glucose-1-phosphate thymidylyltransferase: rfbA_1 (DSM14862_03318), rfbA_2 (DSM14862_03795).
(2) dTDP-glucose => dTDP-4-oxo-6-deoxy-D-glucose. dTDP-glucose <=> dTDP-4-oxo-6-deoxy-D-glucose + H2O (R06513, EC 4.2.1.46). Catalysed by dTDP-glucose 4,6-dehydratase: rffG_1 (DSM14862_03316), rffG_2 (DSM14862_03797).
(3) dTDP-4-oxo-6-deoxy-D-glucose <=> dTDP-4-dehydro-beta-L-rhamnose (R06514, EC 5.1.3.13). Catalysed by dTDP-4-dehydrorhamnose 3,5-epimerase: rfbC_1 (DSM14862_03315), rfbC_2 (DSM14862_03798).
(4) dTDP-4-dehydro-beta-L-rhamnose => dTDP-L-rhamnose. dTDP-L-rhamnose + NADP+ <=> dTDP-4-dehydro-beta-L-rhamnose + NADPH + H+ (R02777, EC 1.1.1.133). Catalysed by dTDP-4-dehydrorhamnose reductase: rfbD_2 (DSM14862_03317), rfbD_3 (DSM14862_03796).

Reaction sequence 3:
(1) alpha-D-Glucose => alpha-D-Glucose 6-phosphate. ATP + alpha-D-Glucose <=> ADP + alpha-D-Glucose 6-phosphate (R01786, EC 2.7.1.2). Catalysed by glucokinase: glk_2 (DSM14862_02356).
(2) alpha-D-Glucose 6-phosphate => D-Glucose 1-phosphate. D-Glucose 1-phosphate <=> alpha-D-Glucose 6-phosphate (R00959, EC 5.4.2.2). Catalysed by phosphomannomutase / phosphoglucomutase: algC (DSM14862_02316).
(3) D-Glucose 1-phosphate => UDP-glucose. UTP + D-Glucose 1-phosphate <=> Diphosphate + UDP-glucose (R00289, EC 2.7.7.9). Catalysed by UTP--glucose-1-phosphate uridylyltransferase: gtaB_1 (DSM14862_00017), gtaB_2 (DSM14862_03538).

Reaction sequence 4:
(1) UDP-glucose => UDP-glucuronate. UDP-glucose + H2O + 2 NAD+ <=> UDP-glucuronate + 2 NADH + 2 H+ (R00286, EC 1.1.1.22). Catalysed by UDPglucose 6-dehydrogenase: ugd_1 (DSM14862_03461), ugd_2 (DSM14862_03521), ugd_3 (DSM14862_03646).
(2) UDP-glucuronate => UDP-D-xylose. UDP-glucuronate <=> UDP-D-xylose + CO2 (R01384, EC 4.1.1.35). Catalysed by UDP-glucuronate decarboxylase: galE1_2 (DSM14862_03478), galE1_4 (DSM14862_03629).
(3) UDP-D-xylose <=> UDP-L-arabinose. UDP-L-arabinose <=> UDP-D-xylose (R01473, EC 5.1.3.5). Catalysed by UDP-arabinose 4-epimerase: galE_3 (DSM14862_03479), galE_5 (DSM14862_03628).

Reaction sequence 5:
(1) D-Fructose 6-phosphate <=> D-Mannose 6-phosphate. D-Mannose 6-phosphate <=> D-Fructose 6-phosphate (R00772, EC 5.3.1.8). Catalysed by mannose-1-phosphate guanylyltransferase / mannose-6-phosphate isomerase: algA_1 (DSM14862_03340), algA_2 (DSM14862_03767).
(2) D-Mannose 6-phosphate <=> D-Mannose 1-phosphate (R01818, EC 5.4.2.8). Catalysed by phosphomannomutase / phosphoglucomutase: algC.
(3) D-Mannose 1-phosphate => GDP-mannose. GTP + D-Mannose 1-phosphate <=> Diphosphate + GDP-mannose (R00885, EC 2.7.7.13). Catalysed by mannose-1-phosphate guanylyltransferase / mannose-6-phosphate isomerase: algA_1, algA_2.

Reaction sequence 6:
(1) UDP-glucose <=> UDP-alpha-D-galactose (R00291, EC 5.1.3.2). Catalysed by UDP-glucose 4-epimerase: galE_1 (DSM14862_00016), galE_2 (DSM14862_03381), galE_4 (DSM14862_03537), galE_6 (DSM14862_03726).
(2) UDP-alpha-D-galactose <=> UDP-alpha-D-galactofuranose (R00505, EC 5.4.99.9). Catalysed by UDP-galactopyranose mutase: rfbD_1 (DSM14862_01958).

Reaction sequence 7 (genes listed for only part of it):
(1) D-Ribulose 5-phosphate => D-Arabinose 5-phosphate. D-Arabinose 5-phosphate <=> D-Ribulose 5-phosphate (R01530, EC 5.3.1.13). Catalysed by arabinose-5-phosphate isomerase: kdsD (DSM14862_00182).
(2) D-Arabinose 5-phosphate => 3-Deoxy-D-manno-octulosonate 8-phosphate. 3-Deoxy-D-manno-octulosonate 8-phosphate + Orthophosphate <=> Phosphoenolpyruvate + D-Arabinose 5-phosphate + H2O (R03254, EC 2.5.1.55). Catalysed by 2-dehydro-3-deoxyphosphooctonate aldolase (KDO 8-P synthase): kdsA (DSM14862_02315).
(3) 3-Deoxy-D-manno-octulosonate 8-phosphate => 3-Deoxy-D-manno-octulosonate. Reaction R03350. No gene is listed for this step.
(4) 3-Deoxy-D-manno-octulosonate => CMP-3-deoxy-D-manno-octulosonate. CTP + 3-Deoxy-D-manno-octulosonate <=> Diphosphate + CMP-3-deoxy-D-manno-octulosonate (R03351, EC 2.7.7.38). Catalysed by 3-deoxy-manno-octulosonate cytidylyltransferase (CMP-KDO synthetase): kdsB (DSM14862_00019).

Reaction sequence 8 (genes listed for only part of it):
(1) 1,6-Anhydro-N-acetyl-beta-muramate => N-Acetylmuramic acid 6-phosphate. ATP + 1,6-Anhydro-N-acetyl-beta-muramate + H2O <=> ADP + N-Acetylmuramic acid 6-phosphate (R12755, EC 2.7.1.170). Catalysed by anhydro-N-acetylmuramic acid kinase: anmK (DSM14862_01645).
(2) N-Acetylmuramic acid 6-phosphate => N-Acetylmuramate. Reaction R11785. No gene is listed for this step.
(3) N-Acetylmuramate => N-Acetylmuramic acid alpha-1-phosphate. N-Acetylmuramate + ATP <=> N-Acetylmuramic acid alpha-1-phosphate + ADP (R11024, EC 2.7.1.221). Catalysed by N-acetylmuramate 1-kinase: amgK (DSM14862_00097).
(4) N-Acetylmuramic acid alpha-1-phosphate => UDP-N-acetylmuramate. N-Acetylmuramic acid alpha-1-phosphate + UTP <=> UDP-N-acetylmuramate + Diphosphate (R11025, EC 2.7.7.99). Catalysed by N-acetyl-alpha-D-muramate 1-phosphate uridylyltransferase: murU (DSM14862_00096).

Reaction sequence 9 (genes listed for only part of it):
(1) UDP-N-acetyl-alpha-D-glucosamine => UDP-N-acetyl-2-amino-2-deoxy-D-glucuronate. UDP-N-acetyl-alpha-D-glucosamine + 2 NAD+ + H2O <=> UDP-N-acetyl-2-amino-2-deoxy-D-glucuronate + 2 NADH + 2 H+ (R00421, EC 1.1.1.136). Catalysed by UDP-N-acetyl-D-glucosamine/UDP-N-acetyl-D-galactosamine dehydrogenase: wbpA_1 (DSM14862_03279), wbpA_2 (DSM14862_03535).
(2) UDP-N-acetyl-2-amino-2-deoxy-D-glucuronate <=> UDP-N-acetyl-D-galactosaminuronic acid. Reaction R08706. No gene is listed for this step.
(3) From the substrate of step 1: UDP-N-acetyl-alpha-D-glucosamine <=> UDP-N-acetyl-D-galactosamine. Reaction R00418. No gene is listed for this step.
(4) UDP-N-acetyl-D-galactosamine => UDP-N-acetyl-D-galactosaminuronic acid. UDP-N-acetyl-D-galactosamine + 2 NAD+ + H2O <=> UDP-N-acetyl-D-galactosaminuronic acid + 2 NADH + 2 H+ (R06894, EC 1.1.1.-). Catalysed by UDP-N-acetyl-D-glucosamine/UDP-N-acetyl-D-galactosamine dehydrogenase: wbpA_1, wbpA_2.

Further reactions:
- UDP-glucuronate <=> UDP-D-galacturonate (R01385, EC 5.1.3.6). Catalysed by UDP-glucuronate 4-epimerase: galE1_1 (DSM14862_03287), galE1_3 (DSM14862_03536).
- UDP-N-acetyl-alpha-D-glucosamine <=> UDP-N-acetyl-D-mannosamine (R00420, EC 5.1.3.14). Catalysed by UDP-N-acetylglucosamine 2-epimerase (non-hydrolysing): wbpI (DSM14862_03525).
- alpha-D-Glucose 6-phosphate <=> D-Fructose 6-phosphate (R13199, EC 5.3.1.9). Catalysed by glucose-6-phosphate isomerase: pgi (DSM14862_01431).
- UDP-L-arabinose <=> UDP-L-arabinofuranose (R09009, EC 5.4.99.9). Catalysed by UDP-galactopyranose mutase: rfbD_1.
- N-Acetyl-D-glucosamine => N-Acetyl-alpha-D-glucosamine 1-phosphate. N-Acetyl-D-glucosamine + ATP <=> N-Acetyl-alpha-D-glucosamine 1-phosphate + ADP (R08968, EC 2.7.1.162, 2.7.1.-). Catalysed by N-acetylmuramate 1-kinase: amgK.
- D-Fructose => D-Fructose 6-phosphate. ATP + D-Fructose <=> ADP + D-Fructose 6-phosphate (R00760, EC 2.7.1.4). Catalysed by fructokinase: scrK (DSM14862_02669), DSM14862_03839.

This pathway is Biosynthesis of nucleotide sugars - Sulfitobacter indolifex.
KEGG pathway sinl01250
Class: Pathway map

Modules complete in this genome:
- UDP-Glc biosynthesis, Glc => UDP-Glc (M00549)
- dTDP-L-Rha biosynthesis, Glc-1P => dTDP-L-Rha (M00793)
- UDP-GlcNAc biosynthesis, prokaryotes, Fru-6P => UDP-GlcNAc (M00909)
- UDP-MurNAc biosynthesis, Fru-6P => UDP-MurNAc (M00995)
- UDP-Xyl/L-Ara biosynthesis, UDP-Glc => UDP-Xyl => UDP-L-Ala (M00997)
- UDP-GlcA/GalA biosynthesis, UDP-Glc => UDP-GlcA => UDP-GalA (M00999)
- UDP-Galf biosynthesis, UDP-Glc => UDP-Galf (M01004)
- GDP-Man biosynthesis, Fru-6P => GDP-Man (M01000)
